VYCS01-draft (chinnyy/Gapseq_sponge_MAGs): L-glutamine biosynthesis III
Organism: an organism or community that the file does not name
20 reactions and 5 genes.

- Pyruvate + ATP + Phosphate => 2 H+ + AMP + PPi + Phosphoenolpyruvate in the cytosol. ATP:pyruvate,phosphate phosphotransferase (EC 2.7.9.1), encoded by contig_1_985771_988359.
- NH3 + ATP + L-Glutamate => H+ + ADP + Phosphate + L-Glutamine in the cytosol. L-Glutamate:ammonia ligase (ADP-forming) (EC 6.3.1.2), encoded by contig_1_583154_584560.
- H2O + Acetyl-CoA + Oxaloacetate => H+ + CoA + Citrate in the cytosol. acetyl-CoA:oxaloacetate C-acetyltransferase (thioester-hydrolysing) (EC 2.3.3.16, 2.3.3.1, 4.1.3.7), encoded by contig_1_1160236_1161375.
- Citrate <=> Isocitrate in the cytosol. citrate hydroxymutase (EC 4.2.1.3, 4.2.1.4), encoded by contig_1_838896_836731.
- NADP + Isocitrate => CO2 + NADPH + 2-Oxoglutarate in the cytosol. Isocitrate:NADP+ oxidoreductase (decarboxylating) (EC 1.1.1.42), encoded by contig_1_1016431_1017438.
- NAD + Isocitrate => CO2 + NADH + 2-Oxoglutarate in the cytosol. Isocitrate:NAD+ oxidoreductase (decarboxylating) (EC 1.1.1.87, 1.1.1.286), encoded by contig_1_1016431_1017438.
- NADP + Isocitrate <=> H+ + NADPH + Oxalosuccinate in the cytosol. Isocitrate:NADP+ oxidoreductase (decarboxylating) (EC 1.1.1.42), encoded by contig_1_1016431_1017438.
- H+ + Oxalosuccinate => CO2 + 2-Oxoglutarate in the cytosol. oxalosuccinate carboxy-lyase (2-oxoglutarate-forming) (EC 1.1.1.42), encoded by contig_1_1016431_1017438.
- NADP + D-threo-Isocitric acid <=> H+ + NADPH + Oxalosuccinate in the cytosol. Isocitrate:NADP+ oxidoreductase (EC 1.1.1.42), encoded by contig_1_1016431_1017438.
- NADP + D-erythro-Isocitric acid <=> H+ + NADPH + Oxalosuccinate in the cytosol. Isocitrate:NADP+ oxidoreductase (EC 1.1.1.42), encoded by contig_1_1016431_1017438.
- Isocitrate <=> H2O + cis-Aconitate in the cytosol. isocitrate hydro-lyase (cis-aconitate-forming) (EC 4.2.1.3, 4.2.1.4), encoded by contig_1_838896_836731.
- Citrate <=> H2O + cis-Aconitate in the cytosol. citrate hydro-lyase (cis-aconitate-forming) (EC 4.2.1.3, 4.2.1.4), encoded by contig_1_838896_836731.
- D-threo-Isocitric acid <=> H2O + cis-Aconitate in the cytosol. isocitrate hydro-lyase (cis-aconitate-forming) (EC 4.2.1.3, 4.2.1.4), encoded by contig_1_838896_836731.
- D-erythro-Isocitric acid <=> H2O + cis-Aconitate in the cytosol. isocitrate hydro-lyase (cis-aconitate-forming) (EC 4.2.1.3, 4.2.1.4), encoded by contig_1_838896_836731.
- Citrate <=> D-threo-Isocitric acid in the cytosol. citrate hydroxymutase (EC 4.2.1.3, 4.2.1.4), encoded by contig_1_838896_836731.
- NADP + D-threo-Isocitric acid => CO2 + NADPH + 2-Oxoglutarate in the cytosol. Isocitrate:NADP+ oxidoreductase (decarboxylating) (EC 1.1.1.42), encoded by contig_1_1016431_1017438.
- Citrate <=> D-erythro-Isocitric acid in the cytosol. citrate hydroxymutase (EC 4.2.1.3, 4.2.1.4), encoded by contig_1_838896_836731.
- NADP + D-erythro-Isocitric acid => CO2 + NADPH + 2-Oxoglutarate in the cytosol. Isocitrate:NADP+ oxidoreductase (decarboxylating) (EC 1.1.1.42), encoded by contig_1_1016431_1017438.
- NH3 + ATP + Undecaprenyl-diphospho-N-acetylmuramoyl-(N-acetylglucosamine)-L-alanyl-D-glutamyl-L-lysyl-D-alanyl-D-alanine => H+ + ADP + Phosphate + Undecaprenyl-diphospho-N-acetylmuramoyl-(N-acetylglucosamine)-L-alanyl-D-glutaminyl-L-lysyl-D-alanyl-D-alanine in the cytosol. glutamine synthetase, putative (EC 6.3.1.2), encoded by contig_1_583154_584560.
- NH3 + ATP + Undecaprenyl-diphospho-N-acetylmuramoyl--N-acetylglucosamine-L-ala-D-glu-meso-2-6-diaminopimeloyl-D-ala-D-ala => H+ + ADP + Phosphate + Undecaprenyl-diphospho-N-acetylmuramoyl-(N-acetylglucosamine)-L-alanyl-D-glutaminyl-meso-2,6-diaminopimeloyl-D-alanyl-D-alanine in the cytosol. glutamine synthetase, putative (EC 6.3.1.2), encoded by contig_1_583154_584560.